A KEGG organism pathway
Organism: Paenibacillus polymyxa SC2 (Prokaryotes > Bacteria > Bacilli > Paenibacillus)
The steps and any description are KEGG's general ones. This genome's genes are matched to them by orthology.

Reaction sequence 1
1. Nitrate <=> Nitrite. Nitrite + Acceptor + H2O <=> Nitrate + Reduced acceptor (R00798, EC 1.7.99.-). Catalysed by nitrate reductase / nitrite oxidoreductase, alpha subunit: narG (PPSC2_18010); nitrate reductase / nitrite oxidoreductase, beta subunit: narH (PPSC2_18005); assimilatory nitrate reductase catalytic subunit: nasC (PPSC2_15745); nitrate reductase gamma subunit: narI (PPSC2_17995).
2. Nitrite => Ammonia. Ammonia + 2 H2O + 6 Oxidized ferredoxin <=> Nitrite + 6 Reduced ferredoxin + 6 H+ (R00790, EC 1.7.7.1). Catalysed by ferredoxin-nitrite reductase: nirA (PPSC2_22735). Alternatively: Ammonia + 3 NAD+ + 2 H2O <=> Nitrite + 3 NADH + 3 H+ (R00787, EC 1.7.1.4). Catalysed by nitrite reductase [NAD(P)H] small subunit: nasE1 (PPSC2_03460), nasE3 (PPSC2_15725); nitrite reductase [NAD(P)H] large subunit: nasB (PPSC2_03455), nasD1 (PPSC2_15730), nasD3 (PPSC2_15750). Alternatively: Ammonia + 3 NADP+ + 2 H2O <=> Nitrite + 3 NADPH + 3 H+ (R00789, EC 1.7.1.4). Catalysed by nitrite reductase [NAD(P)H] small subunit: nasE1, nasE3; nitrite reductase [NAD(P)H] large subunit: nasB, nasD1, nasD3.

Further reactions
* Nitrate => Nitrite. Nitrate + Hydroquinone <=> Nitrite + Quinone + H2O (R09497, EC 1.7.5.1). Catalysed by nitrate reductase / nitrite oxidoreductase, alpha subunit: narG; nitrate reductase / nitrite oxidoreductase, beta subunit: narH; nitrate reductase gamma subunit: narI.
* Ammonia => L-Glutamine. ATP + L-Glutamate + Ammonia <=> ADP + Orthophosphate + L-Glutamine (R00253, EC 6.3.1.2). Catalysed by glutamine synthetase: glnA1 (PPSC2_07325), glnA3 (PPSC2_13920).
* L-Glutamate <=> Ammonia. L-Glutamate + NADP+ + H2O <=> 2-Oxoglutarate + Ammonia + NADPH + H+ (R00248, EC 1.4.1.13, 1.4.1.4). Catalysed by glutamate dehydrogenase (NADP+): gdhA (PPSC2_18205); glutamate synthase (NADPH) large chain: gltA (PPSC2_05780); glutamate synthase (NADPH) small chain: gltB (PPSC2_13515).
* L-Glutamine => L-Glutamate. 2 L-Glutamate + NADP+ <=> L-Glutamine + 2-Oxoglutarate + NADPH + H+ (R00114, EC 1.4.1.13). Catalysed by glutamate synthase (NADPH) large chain: gltA; glutamate synthase (NADPH) small chain: gltB.
* CO2 => HCO3-. HCO3- + H+ <=> CO2 + H2O (R10092, EC 4.2.1.1). Catalysed by carbonic anhydrase: ytiB (PPSC2_14030); carbonic anhydrase: cah1 (PPSC2_01625).
* Hydroxylamine => Ammonia. Ammonia + NAD+ + H2O <=> Hydroxylamine + NADH + H+ (R00143, EC 1.7.99.1). Catalysed by hydroxylamine reductase: hcp (PPSC2_05455).
* 2-Nitropropane => Nitrite. Ethylnitronate + Oxygen + Reduced FMN <=> Acetaldehyde + Nitrite + FMN + H2O (R00025, EC 1.13.12.16). Catalysed by nitronate monooxygenase: npd (PPSC2_12255).

Other genes on the map
* nasA (PPSC2_15755): major facilitator transporter [K02575]
* narK (PPSC2_17975): nitrate transporter NarT [K02575]

The pathway described above: Nitrogen metabolism - Paenibacillus polymyxa SC2
KEGG pathway ppm00910
Class: Metabolism > Energy metabolism

The biological process of the nitrogen cycle is a complex interplay among different microorganisms catalyzing different reactions, where nitrogen is found in various oxidation states ranging from +5 in nitrate to -3 in ammonia. The core nitrogen cycle involves four reduction pathways and two oxidation pathways. Nitrogen fixation is the process of reducing atmospheric molecular nitrogen to ammonia, a biologically useful reduced form incorporated into amino acids and other vital compounds. The ability of fixing atmospheric nitrogen by the nitrogenase enzyme complex is present in restricted prokaryotes (diazotrophs). The other reduction pathways are assimilatory nitrate reduction and dissimilatory nitrate reduction both for conversion to ammonia, and denitrification. Denitrification is a respiration in which nitrate or nitrite is reduced as a terminal electron acceptor under low oxygen or anoxic conditions, producing gaseous nitrogen compounds (N2, NO and N2O) to the atmosphere. The two oxidation pathways are nitrification and anaerobic ammonium oxidation (anammox). Nitrification is the oxidation of ammonia (NH3) with oxygen into nitrite followed by the oxidation of nitrite into nitrate. The first step is performed by ammonia-oxidizing microorganisms (e.g., Nitrosomonas and Nitrosococcus) and the second step by nitrite-oxidizing microorganisms (e.g., Nitrobacter). Anammox is a biochemical process of oxidizing ammonium (NH4+) into dinitrogen gas (N2) using nitrite as an electron acceptor. It occurs in the anammoxosome, a membrane bound compartment inside the cytoplasm, of anammox bacteria (e.g., Planctomycetes).

Modules complete in this genome
* Assimilatory nitrate reduction, nitrate => ammonia (M00531)
